blankName (saracardoso/Metabolic_Models): Pyrimidine metabolism
Organism: Homo sapiens
73 reactions and 75 genes.

- ADP + CTP <=> ATP + CDP in the mitochondria. MAR04030 (EC 2.7.4.6), encoded by NME1-NME2 or NME3 or NME4 or NME5 or NME7 or NME6 or NME1 or NME2. PMID 132087.
- ADP + dCTP => ATP + dCDP in the cytosol. MAR04670 (EC 2.7.4.6), encoded by NME1-NME2 or NME3 or NME4 or NME5 or NME7 or NME6 or NME1 or NME2. PMID 11768308, 2546816, 2832402. Closed in the default model.
- ADP + dCDP <=> ATP + dCMP in the cytosol. MAR04512 (EC 2.7.4.14), encoded by CMPK1. PMID 10462544, 11912132.
- dCMP + H2O => deoxycytidine + Pi in the cytosol. MAR04510 (EC 3.1.3.5), encoded by ACP3 or NT5C2 or NT5C1A or NT5C3A or NT5C or NT5E or NT5C3B or RBAK or NT5C1B or NT5M or NT5C1B-RDH14. PMID 11690631, 17405878, 6284244, 7999131. Closed in the default model.
- ATP + deoxycytidine => ADP + dCMP + H+ in the cytosol. MAR04513 (EC 2.7.1.74), encoded by DCK. PMID 12036920, 1657002, 213049, 8399394, 9342341, 9593124.
- deoxycytidine + H2O => deoxyuridine + NH3 in the cytosol. MAR04514 (EC 3.5.4.14), encoded by AICDA or CDA. Closed in the default model.
- deoxyuridine + dGTP => dGDP + dUMP + H+ in the cytosol. MAR06623 (EC 2.7.1.21), encoded by TK1. PMID 11812127. Closed in the default model.
- dUMP + H2O => deoxyuridine + Pi in the cytosol. MAR04642 (EC 3.1.3.-), encoded by NT5C or NT5M.
- 5,10-methylene-THF + dUMP <=> dihydrofolate + dTMP in the cytosol. MAR04644 (EC 2.1.1.45), encoded by TYMS. PMID 15375535, 15992031, 34155, 3567221, 8621617.
- dTMP + H2O => Pi + thymidine in the cytosol. MAR04056 (EC 3.1.3.5, 3.1.3.35), encoded by ACP3 or NT5C2 or NT5C1A or NT5C3A or NT5C or NT5E or NT5C3B or RBAK or NT5C1B or NT5M or NT5C1B-RDH14. PMID 14235544, 15262124, 15990964.
- 2-deoxy-D-ribose-1-phosphate + thymine <=> Pi + thymidine in the cytosol. MAR04485 (EC 2.4.2.1, 2.4.2.4), encoded by TYMP or PNP. PMID 15262124, 15990964.
- ADP + dTDP <=> ATP + dTMP in the cytosol. MAR04637 (EC 2.7.4.12, 2.7.4.9), encoded by DTYMK. PMID 8845311.
- ATP + dUDP => ADP + dUTP in the mitochondria. MAR04675 (EC 2.7.4.6), encoded by NME1-NME2 or NME3 or NME4 or NME5 or NME7 or NME6 or NME1 or NME2. PMID 132087. Closed in the default model.
- dUTP + H2O => dUMP + H+ + PPi in the mitochondria. MAR04643 (EC 3.6.1.23, 3.6.1.19), encoded by ITPA or DUT. PMID 8631816.
- dUTP + H2O + oxidized thioredoxin <=> thioredoxin + UTP in the mitochondria. MAR06621 (EC 1.17.4.1), encoded by (RRM2B and TXN2 and RRM1 and RRM2) or (RRM2B and TXN and RRM1 and RRM2). PMID 6997299, 8483833.
- thioredoxin + UTP => dUTP + H2O + oxidized thioredoxin in the mitochondria. Ribonucleoside-Diphosphate Reductase (EC 1.17.4.1), no gene assigned. PMID 6997299, 8483833. Closed in the default model.
- dADP + dTTP => dATP + dTDP in the mitochondria. MAR06615 (EC 2.7.4.6), encoded by NME1-NME2 or NME3 or NME4 or NME5 or NME7 or NME6 or NME1 or NME2. PMID 3026468. Closed in the default model.
- dADP + dTDP <=> dATP + dTMP in the mitochondria. MAR06612 (EC 2.7.4.9), encoded by DTYMK. PMID 8024690.
- dTMP + H2O => Pi + thymidine in the mitochondria. MAR04484 (EC 3.1.3.5, 3.1.3.35), encoded by ACP3 or NT5C2 or NT5C1A or NT5C3A or NT5C or NT5E or NT5C3B or RBAK or NT5C1B or NT5M or NT5C1B-RDH14. PMID 14235544, 15262124, 15990964. Closed in the default model.
- ATP + dTMP => ADP + dTDP in the mitochondria. DTMP Kinase in Mitochondria, encoded by DTYMK. PMID 17403938.
- dADP + dTTP => dATP + dTDP in the nucleus. MAR06616 (EC 2.7.4.6), encoded by NME1-NME2 or NME3 or NME4 or NME5 or NME7 or NME6 or NME1 or NME2. PMID 3026468. Closed in the default model.
- 2-methyl-3-oxopropanoate + alanine => D-3-amino-isobutanoate + pyruvate in the mitochondria. MAR03793 (EC 2.6.1.40), encoded by AGXT2. PMID 5773299. Closed in the default model.
- H+ + NADPH + oxidized thioredoxin => NADP+ + thioredoxin in the cytosol. MAR03931 (EC 1.8.1.9), encoded by TXNRD2 or TXNRD3 or TXNRD1. PMID 10462449, 11060283, 15110392.
- ADP + UDP <=> ATP + UMP in the cytosol. MAR04008 (EC 2.7.4.14, 2.7.4.4), encoded by CMPK1. PMID 10462544, 11912132, 132087, 7581800, 8867780.
- H2O + UMP => Pi + uridine in the cytosol. MAR03970 (EC 3.1.3.5), encoded by NT5C2 or NT5C1A or NT5C3A or NT5C or NT5E or NT5C3B or NT5C1B or NT5M or NT5C1B-RDH14.
- ITP + uridine => H+ + IDP + UMP in the cytosol. MAR03969 (EC 2.7.1.48), encoded by UCK1 or UCK2. Closed in the default model.
- Pi + uridine <=> ribose-1-phosphate + uracil in the cytosol. MAR04579 (EC 2.4.2.3), encoded by UPP2 or UPP1. PMID 8339277.
- PRPP + uracil => PPi + UMP in the cytosol. MAR04343 (EC 2.4.2.9), encoded by UPRT. Closed in the default model.
- 5,6-Dihydrouracil + NADP+ <=> H+ + NADPH + uracil in the cytosol. MAR04345 (EC 1.3.1.2), encoded by DPYD. PMID 15450176, 8429016.
- ATP + uridine => ADP + H+ + UMP in the cytosol. MAR05299 (EC 2.7.1.48), encoded by UCK1 or UCK2 or UCKL1. PMID 11306702, 9923963. Closed in the default model.
- dUTP + uridine => dUDP + H+ + UMP in the cytosol. MAR05352 (EC 2.7.1.48), encoded by UCK1 or UCK2 or UCKL1. PMID 11306702, 11494055, 64250, 9923963. Closed in the default model.
- 2 ATP + glutamine + H2O + HCO3- => 2 ADP + carbamoyl-phosphate + glutamate + 2 H+ + Pi in the cytosol. MAR04034 (EC 6.3.5.5), encoded by CAD. PMID 2472341, 29209, 8089153.
- H+ + N-carbamoyl-L-aspartate + Pi <=> aspartate + carbamoyl-phosphate in the cytosol. MAR04050 (EC 2.1.3.2), encoded by CAD. PMID 13319326, 29209.
- H+ + orotidine-5-phosphate => CO2 + UMP in the cytosol. MAR04036 (EC 4.1.1.23), encoded by UMPS. PMID 856170, 8631878, 9042911.
- H2O + UDP => H+ + Pi + UMP in the endoplasmic reticulum. MAR04059 (EC 3.6.1.5, 3.6.1.6), encoded by ENTPD2 or ENTPD1 or ENTPD3 or CANT1 or ENTPD5 or ENTPD8 or ENTPD4 or ENTPD6. PMID 10858452.
- H2O + UDP => H+ + Pi + UMP in the extracellular. MAR04060 (EC 3.6.1.5, 3.6.1.6), encoded by ENTPD2 or ENTPD1 or ENTPD3 or CANT1 or ENTPD5 or ENTPD8 or ENTPD4 or ENTPD6. PMID 10858452. Closed in the default model.
- H2O + UDP-glucose => glucose-1-phosphate + 2 H+ + UMP in the cytosol. MAR04127 (EC 3.6.1.8, 3.6.1.9, 3.6.1.45), encoded by ENPP3 or NUDT14 or ENPP1. PMID 11579996, 11946484, 12429023, 12846830, 1315502, 2822037, 2848456, 3001038, 4403504, 7532398, 7860751, 8001561. Closed in the default model.
- CMP + H2O => cytidine + Pi in the cytosol. MAR04177 (EC 3.1.3.5), encoded by ACP3 or NT5C2 or NT5C1A or NT5C3A or NT5C or NT5E or NT5C3B or RBAK or NT5C1B or NT5M or NT5C1B-RDH14. PMID 7479738. Closed in the default model.
- cytidine + GTP => CMP + GDP + H+ in the cytosol. MAR04182 (EC 2.7.1.-), encoded by FAM20B or FN3KRP or NOL9 or FN3K or FGGY. Closed in the default model.
- cytidine + H2O => NH3 + uridine in the cytosol. MAR04580 (EC 3.5.4.5), encoded by AICDA or CDA or APOBEC4. PMID 17066440, 17560270, 17640070, 17672864, 18306229. Closed in the default model.
- cytidine + dUTP => CMP + dUDP + H+ in the cytosol. MAR04676 (EC 2.7.1.48), encoded by UCK1 or UCK2 or UCKL1. PMID 11306702, 9923963. Closed in the default model.
- CMP + H2O => cytidine + Pi in the extracellular. MAR04179 (EC 3.1.3.5), encoded by ACP3 or NT5C2 or NT5C1A or NT5C3A or NT5C or NT5E or NT5C3B or RBAK or NT5C1B or NT5M or NT5C1B-RDH14. PMID 7479738.
- CTP + H2O => CDP + H+ + Pi in the extracellular. MAR04192 (EC 3.6.1.5), encoded by ENTPD1 or ENTPD3 or ENTPD8. PMID 15652174, 16752921, 17095758.
- CDP + H2O => CMP + H+ + Pi in the extracellular. MAR04183 (EC 3.6.1.5), encoded by ENTPD1 or ENTPD3 or ENTPD8. PMID 15652174, 16752921, 17095758. Closed in the default model.
- H+ + PEP + UDP => pyruvate + UTP in the cytosol. MAR04210 (EC 2.7.1.40), encoded by PKM or PKLR. PMID 1009117, 7154942.
- ADP + UTP => ATP + UDP in the cytosol. MAR04006 (EC 2.7.4.6), encoded by NME1-NME2 or NME3 or NME4 or NME5 or NME7 or NME6 or NME1 or NME2. PMID 132087. Closed in the default model.
- ATP + NH3 + UTP => ADP + CTP + H+ + Pi in the cytosol. MAR04032 (EC 6.3.4.2), encoded by CTPS2 or CTPS1. PMID 10064135, 7695960, 8365402, 932036.
- ADP + CTP => ATP + CDP in the cytosol. MAR04028 (EC 2.7.4.6), encoded by NME1-NME2 or NME3 or NME4 or NME5 or NME7 or NME6 or NME1 or NME2. PMID 132087. Closed in the default model.
- ATP + glutamine + H2O + UTP => ADP + CTP + glutamate + 2 H+ + Pi in the cytosol. MAR04194 (EC 6.3.4.2), encoded by CTPS2 or CTPS1. PMID 16820675, 932036. Closed in the default model.
- H2O + UTP => H+ + PPi + UMP in the extracellular. MAR04211 (EC 3.6.1.19), encoded by ITPA. PMID 15652174, 16752921, 17095758. Closed in the default model.
- 5,6-Dihydrouracil + H2O => 3-ureidopropionate + H+ in the cytosol. MAR04346 (EC 3.5.2.2), encoded by DPYSL2 or DPYSL3 or DPYS. PMID 2827580. Closed in the default model.
- H+ + NADH + thymine => dihydrothymine + NAD+ in the cytosol. MAR04470 (EC 1.3.1.2), encoded by DPYD. PMID 1260500, 8615641.
- dihydrothymine + H2O => 3-ureidoisobutyrate + H+ in the cytosol. MAR04736 (EC 3.5.2.2), encoded by DPYS. PMID 17065093.
- 3-ureidoisobutyrate + H+ + H2O => CO2 + D-3-amino-isobutanoate + NH3 in the cytosol. MAR04819 (EC 3.5.1.6), encoded by UPB1. PMID 10542323, 3678231.
- 3-ureidoisobutyrate + 2 H+ + H2O => CO2 + D-3-amino-isobutanoate + NH4+ in the cytosol. Beta-Ureidopropionase (D-3-Amino-Isobutanoate Forming) (EC 3.5.1.6), encoded by UPB1. PMID 11508704, 5773299. Closed in the default model.
- H+ + NADH + thymine => dihydrothymine + NAD+ in the mitochondria. MAR04471 (EC 1.3.1.2), encoded by DPYD. PMID 1260500, 8615641.
- H+ + NADPH + thymine => dihydrothymine + NADP+ in the cytosol. MAR04472 (EC 1.3.1.2), encoded by DPYD. PMID 15450176.
- orotidine-5-phosphate + PPi <=> orotate + PRPP in the cytosol. MAR04577 (EC 2.4.2.10), encoded by UMPS. PMID 6338005.
- (S)-dihydroorotate [cytosol] + ubiquinone [mitochondria] <=> orotate [cytosol] + ubiquinol [mitochondria]. MAR04575 (EC 1.3.5.2, 1.3.1.14), encoded by DHODH. PMID 184741, 199900, 216313, 2540819, 3733756, 6186531, 7196415, 8925840, 9179295.
- (S)-dihydroorotate + H2O <=> H+ + N-carbamoyl-L-aspartate in the cytosol. MAR04608 (EC 3.5.2.3), encoded by CAD. PMID 2903106, 4831620.
- dCTP + H2O => dUTP + NH3 in the cytosol. MAR04672 (EC 3.5.4.13), no gene assigned. Closed in the default model.
- ADP + dUTP => ATP + dUDP in the cytosol. MAR04673 (EC 2.7.4.6), encoded by NME1-NME2 or NME3 or NME4 or NME5 or NME7 or NME6 or NME1 or NME2. PMID 132087. Closed in the default model.
- dUTP + H2O => dUMP + H+ + PPi in the cytosol. DUTP Diphosphatase, no gene assigned. Closed in the default model.
- thioredoxin + UTP => dUTP + H2O + oxidized thioredoxin in the nucleus. MAR06622 (EC 1.17.4.1), encoded by (RRM2B and TXN2 and RRM1 and RRM2) or (RRM2B and TXN and RRM1 and RRM2). PMID 6997299, 8483833.
- deoxyuridine + dGTP => dGDP + dUMP + H+ in the mitochondria. MAR06624 (EC 2.7.1.21), encoded by TK2. PMID 11812127. Closed in the default model.
- 2-deoxy-D-ribose-1-phosphate + H2O => deoxyribose + Pi in the cytosol. MAR08072, no gene assigned.
- cytosine + H2O => NH3 + uracil in the cytosol. MAR08637, no gene assigned.
- H2O + dGTP => H+ + PPi + dGMP in the extracellular. 2-Deoxyguanosine 5-Triphosphate Pyrophosphohydrolase (EC 3.6.1.19), encoded by ITPA. PMID 15652174, 16752921, 17095758. Closed in the default model.
- H2O + dTTP => H+ + Pi + dTDP in the extracellular. DTTP Nucleotidohydrolase (EC 3.6.1.39), encoded by ENTPD1 or ENTPD3 or ENTPD8. PMID 1320895, 6097526, 6297538. Closed in the default model.
- H2O + dTDP => H+ + Pi + dTMP in the extracellular. DTDP Diphosphohydrolase (EC 3.6.1.5), encoded by ENTPD1 or ENTPD3 or ENTPD8. PMID 15652174, 16752921, 17095758. Closed in the default model.
- dADP + dTTP => dATP + dTDP in the cytosol. MAR06614 (EC 2.7.4.6), encoded by NME1-NME2 or NME3 or NME4 or NME5 or NME7 or NME6 or NME1 or NME2. PMID 3026468. Closed in the default model.
- ADP + dTTP <=> ATP + dTDP in the cytosol. MAR04635 (EC 2.7.4.6), encoded by NME1-NME2 or NME3 or NME4 or NME5 or NME7 or NME6 or NME1 or NME2. PMID 132087.
- dTDP + H+ + PEP => dTTP + pyruvate in the cytosol. MAR06627 (EC 2.7.1.40), encoded by PKM or PKLR. PMID 8967971, 10585400. Closed in the default model.